Pentose and glucuronate interconversions in Salmonella enterica subsp enterica serovar Agona str 43 E 09
Subsystem of AGORA2 Salmonella enterica subsp enterica serovar Agona str 43 E 09, a genome-scale metabolic model of Salmonella enterica subsp enterica serovar Agona str 43 E 09, version 2.01. It holds 28 reactions and 52 genes.

1. arabinose-5-phosphate isomerase, EC 5.3.1.13
   D-ribulose 5-phosphate(2-) <=> D-Arabinose 5-phosphate  (cytosol)
   Genes: SA43_RS15680 or (SA43_RS10750 or SA43_RS28585)
   MetaNetX MNXR300

2. altronate hydrolase, EC 4.2.1.7
   D-Altronate => 2-Dehydro-3-deoxy-D-gluconate + H2O  (cytosol)
   Genes: SA43_RS09665
   MetaNetX MNXR686

3. 2-dehydro-3-deoxygluconokinase, EC 2.7.1.178, 2.7.1.45
   2-Dehydro-3-deoxy-D-gluconate + ATP => 2-Dehydro-3-deoxy-D-gluconate 6-phosphate + ADP + H+  (cytosol)
   Genes: SA43_RS14675

4. 2-deoxy-D-gluconate 3-dehydrogenase
   2-Dehydro-3-deoxy-D-gluconate + NAD+ <=> 2,5-Diketo-3-deoxy-D-gluconate + H+ + NADH  (cytosol)
   Genes: SA43_RS10745 or WP_000602491.1

5. L-arabinose isomerase, EC 5.3.1.4
   L-arabinose <=> L-Ribulose  (cytosol)
   Genes: (WP_000151705.1 or SA43_RS11850) or (SA43_RS22300 or WP_001170625.1 or SA43_RS12280 or SA43_RS22195 or SA43_RS24060)
   MetaNetX MNXR5440

6. 2-deoxy-D-gluconate 3-dehydrogenase
   2-Deoxy-D-gluconate + NAD+ <=> 3-Dehydro-2-deoxy-D-gluconate + H+ + NADH  (cytosol)
   Genes: WP_000602491.1 or SA43_RS10745

7. D ribose aldose ketose isomerase
   D-ribose <=> D-ribulose  (cytosol)
   Genes: SA43_RS18540
   MetaNetX MNXR71594

8. L-Galactono-1,4-lactone:oxygen 3-oxidoreductase
   L-Galactono-1,4-lactone + O2 <=> L-ascorbate + Hydrogen peroxide + H+  (cytosol)
   Genes: WP_000853982.1

9. D-Gluconate:NAD+ 5-oxidoreductase
   D-gluconate + NAD+ <=> 5-Dehydro-D-gluconate + H+ + NADH  (cytosol)
   Genes: WP_000125688.1 or WP_000998688.1

10. D-Galactono-1,4-lactone hydroxyacylhydrolase
   gamma-D-Galactonolactone + H2O <=> D-Galactonate + H+  (cytosol)
   Genes: WP_000560527.1

11. ATP:D-galacturonate 1-phosphotransferase
   ATP + D-Galacturonate <=> ADP + D-Galacturonate 1-phosphate  (cytosol)
   Genes: WP_000132082.1

12. glucuronate isomerase (D-glucuronate), EC 5.3.1.12
   D-glucuronate <=> D-Fructuronate  (cytosol)
   Genes: SA43_RS11310 or WP_000190182.1
   MetaNetX MNXR2849

13. Mannonate oxidoreductase, EC 1.1.1.57
   D-Mannonate + NAD+ <=> D-Fructuronate + H+ + NADH  (cytosol)
   Genes: (SA43_RS19635 or WP_001181241.1 or SA43_RS11305 or SA43_RS11060) or (WP_000379532.1 or WP_000437132.1)
   MetaNetX MNXR3421

14. glucuronate isomerase (D-galacturonate), EC 5.3.1.12
   D-Galacturonate <=> D-Tagaturonate  (cytosol)
   Genes: WP_000190182.1 or SA43_RS11310
   MetaNetX MNXR84894

15. 3-keto-L-gulonate 6-phosphate decarboxylase, EC 4.1.1.85
   3-keto-L-gulonate-6-phosphate + H+ => CO2 + L-Xylulose 5-phosphate  (cytosol)
   Genes: SA43_RS25445
   MetaNetX MNXR3177

16. L-ribulose-5-phosphate 3-epimerase, EC 5.1.3.22, 5.-.-.-
   L-Ribulose 5-phosphate <=> L-Xylulose 5-phosphate  (cytosol)
   Genes: 1265670.3.4143_37.peg or 1265670.3.4619_38.peg
   MetaNetX MNXR5347

17. lacaldehyde reductase (R-propane-1,2-diol forming), EC 1.1.1.77
   H+ + (R)-lactaldehyde + NADH <=> (R)-propane-1,2-diol + NAD+  (cytosol)
   Genes: WP_000009261.1 or SA43_RS10530 or WP_000013562.1
   MetaNetX MNXR30684

18. Lacaldehyde reductase (R-propane-1,2-diol forming), NADPH, EC 1.1.1.21
   H+ + (R)-lactaldehyde + NADPH <=> (R)-propane-1,2-diol + NADP+  (cytosol)
   Genes: SA43_RS22460
   MetaNetX MNXR15079

19. D-mannonate hydrolyase, EC 4.2.1.8
   D-Mannonate => 2-Dehydro-3-deoxy-D-gluconate + H2O  (cytosol)
   Genes: SA43_RS11300 or WP_000815487.1
   MetaNetX MNXR3617

20. ATP:D-ribulose-5-phosphate 1-phosphotransferase, EC 2.7.1.19
   ATP + D-ribulose 5-phosphate(2-) <=> ADP + H+ + D-Ribulose 1,5-bisphosphate  (cytosol)
   Genes: WP_001274690.1 or SA43_RS26520
   MetaNetX MNXR8268

21. L-ribulose-phosphate 4-epimerase, EC 5.1.3.4
   L-Ribulose 5-phosphate <=> D-xylulose 5-phosphate(2-)  (cytosol)
   Genes: SA43_RS11845 or WP_000888680.1 or WP_000893168.1
   MetaNetX MNXR4588

22. Rhamnulokinase, EC 2.7.1.5
   ATP + L-xylulose <=> ADP + H+ + L-Xylulose 1-phosphate  (cytosol)
   Genes: SA43_RS23750 or WP_000143953.1
   MetaNetX MNXR73818

23. UDP galactose:undecaprenyl-phosphate galactose phosphotransferase
   Undecaprenyl phosphate + UDP-D-galactose(2-) <=> alpha-D-Galactosyl-diphosphoundecaprenol + UMP  (cytosol)
   Genes: SA43_RS22310

24. UDP-glucose 4,6-hydro-lyase (UDP-4-dehydro-6-deoxy-D-glucose-forming)
   UDPglucose <=> H2O + UDP-4-dehydro-6-deoxy-D-glucose  (cytosol)
   Genes: SA43_RS11300 or WP_000815487.1

25. UDPglucoseNAD+ oxidoreductase, EC 1.1.1.22
   H2O + 2 NAD+ + UDPglucose <=> 3 H+ + 2 NADH + UDP-D-glucuronate  (cytosol)
   Genes: WP_000704825.1 or SA43_RS22320
   MetaNetX MNXR70030

26. xylose isomerase, EC 5.3.1.5
   aldehydo-D-xylose <=> D-xylulose  (cytosol)
   Genes: (SA43_RS14450 or WP_001149561.1) or (WP_000790027.1 or SA43_RS23465)
   MetaNetX MNXR93714

27. 3-Dehydro-L-gulonate:NAD+ 2-oxidoreductase, EC 1.1.1.130
   3-dehydro-L-gulonate + NADP+ <=> (4R,5S)-4,5,6-trihydroxy-2,3-dioxohexanoate + H+ + NADPH  (cytosol)
   Genes: SA43_RS14415 or SA43_RS14415
   MetaNetX MNXR5409

28. 2,3 dioxo-L-gulonate reductase, EC 1.1.1.-
   (4R,5S)-4,5,6-trihydroxy-2,3-dioxohexanoate + H+ + NADH => 3-dehydro-L-gulonate + NAD+  (cytosol)
   Genes: SA43_RS14415 or SA43_RS14415
   MetaNetX MNXR1722